Reactions with no subsystem in Limosilactobacillus vaginalis (part 2 of 2)
Subsystem of Limosilactobacillus_vaginalis_MAG_01__testmultiplegenomes.RAST.fbamodel (TheMEMOLab/SalmonMicrobialGenomeAtlas_SMGA), a genome-scale metabolic model of Limosilactobacillus vaginalis. It holds 165 reactions and 113 genes.

92. myristate acyl carrier protein ligase (rxn08014_c0), EC 6.2.1.20
   ACP + ATP + Myristic acid => PPi + Myristoyl-ACP + H+ + AMP  (cytosol_0)
   Genes: unknown gene

93. Myristoyl-[acyl-carrier protein] synthase (rxn13850_c0)
   NAD + Myristoyl-ACP => Tetradecenoyl-ACP + 2 H+ + NADH  (cytosol_0)
   Genes: unknown gene

94. (3R)-3-Hydroxypalmitoyl-[acyl-carrier-protein] hydro-lyase (rxn13846_c0)
   H2O + Tetradecenoyl-ACP => HMA  (cytosol_0)
   Genes: unknown gene

95. Lactose galactohydrolase (rxn00816_c0), EC 3.2.1.108, 3.2.1.23
   H2O + LACT <=> D-Glucose + Galactose  (cytosol_0)
   Genes: Limosilactobacillus_vaginalis_MAG_01__testmultiplegenomes.RAST.CDS.709 or Limosilactobacillus_vaginalis_MAG_01__testmultiplegenomes.RAST.CDS.708

96. Methyltransferase (rxn11944_c0), EC 2.1.1.-
   S-Adenosyl-L-methionine + Tetrahydropteroyltri-L-glutamate => S-Adenosyl-homocysteine + H+ + 5-Methyltetrahydropteroyltri-L-glutamate  (cytosol_0)
   Genes: Limosilactobacillus_vaginalis_MAG_01__testmultiplegenomes.RAST.CDS.85 or Limosilactobacillus_vaginalis_MAG_01__testmultiplegenomes.RAST.CDS.84

97. diacylglycerol kinase (n-C14:1) (rxn08296_c0), EC 2.7.1.107
   ATP + 1,2-Diacyl-sn-glycerol ditetradec-7-enoyl => ADP + 1,2-ditetradec-7-enoyl-sn-glycerol 3-phosphate  (cytosol_0)
   Genes: Limosilactobacillus_vaginalis_MAG_01__testmultiplegenomes.RAST.CDS.951

98. anteisoheptadecanoyl-Diacylglycerol kinase (rxn10254_c0), EC 2.7.1.107
   ATP + 1,2-Dianteisoheptadecanoyl-sn-glycerol <=> ADP + 1,2-dianteisoheptadecanoyl-sn-glycerol 3-phosphate  (cytosol_0)
   Genes: Limosilactobacillus_vaginalis_MAG_01__testmultiplegenomes.RAST.CDS.951

99. stearyl-ACP:[acyl-carrier-protein] transferase (rxn05459_c0), EC 2.3.1.3
   CoA + H+ + Octodecanoyl-ACP <=> strcoa + ACP  (cytosol_0)
   Genes: Limosilactobacillus_vaginalis_MAG_01__testmultiplegenomes.RAST.CDS.661

100. biotin-carboxyl-carrier-protein:carbon-dioxide ligase (ADP-forming) (rxn06672_c0), EC 6.3.4.14
   ATP + H2CO3 + Holo-[carboxylase] => ADP + Phosphate + H+ + Carboxybiotin-carboxyl-carrier protein  (cytosol_0)
   Genes: Limosilactobacillus_vaginalis_MAG_01__testmultiplegenomes.RAST.CDS.954

101. methionyl aminopeptidase (rxn12638_c0)
   H2O + gly-pro-L => Glycine + L-Proline  (cytosol_0)
   Genes: Limosilactobacillus_vaginalis_MAG_01__testmultiplegenomes.RAST.CDS.27

102. isopentadecanoyl-Diacylglycerol kinase (rxn10256_c0), EC 2.7.1.107
   ATP + 1,2-Diisopentadecanoyl-sn-glycerol <=> ADP + 1,2-diisopentadecanoyl-sn-glycerol 3-phosphate  (cytosol_0)
   Genes: Limosilactobacillus_vaginalis_MAG_01__testmultiplegenomes.RAST.CDS.951

103. diacylglycerol kinase (n-C18:1) (rxn08300_c0), EC 2.7.1.107
   ATP + 1,2-Diacyl-sn-glycerol dioctadec-11-enoyl <=> ADP + 1,2-dioctadec-11-enoyl-sn-glycerol 3-phosphate  (cytosol_0)
   Genes: Limosilactobacillus_vaginalis_MAG_01__testmultiplegenomes.RAST.CDS.951

104. diacylglycerol kinase (n-C16:0) (rxn08297_c0), EC 2.7.1.107
   ATP + 1,2-Diacyl-sn-glycerol dihexadecanoyl => ADP + 1,2-dihexadecanoyl-sn-glycerol 3-phosphate  (cytosol_0)
   Genes: Limosilactobacillus_vaginalis_MAG_01__testmultiplegenomes.RAST.CDS.951

105. RNA transcription (rxn13784_c0)
   => RNA transcription  (cytosol_0)
   Genes: (Limosilactobacillus_vaginalis_MAG_01__testmultiplegenomes.RAST.CDS.242 or Limosilactobacillus_vaginalis_MAG_01__testmultiplegenomes.RAST.CDS.243) and Limosilactobacillus_vaginalis_MAG_01__testmultiplegenomes.RAST.CDS.732 and Limosilactobacillus_vaginalis_MAG_01__testmultiplegenomes.RAST.CDS.945 and Limosilactobacillus_vaginalis_MAG_01__testmultiplegenomes.RAST.CDS.1019 and Limosilactobacillus_vaginalis_MAG_01__testmultiplegenomes.RAST.CDS.1018 and (Limosilactobacillus_vaginalis_MAG_01__testmultiplegenomes.RAST.CDS.242 or Limosilactobacillus_vaginalis_MAG_01__testmultiplegenomes.RAST.CDS.243) and Limosilactobacillus_vaginalis_MAG_01__testmultiplegenomes.RAST.CDS.773

106. murein D,D-carboxypeptidase (murein5p4p) (periplasm) (rxn08893_c0), EC 3.4.16.4
   H2O + two linked disacharide pentapeptide and tetrapeptide murein units (uncrosslinked, middle of chain) <=> D-Alanine + two linked disacharide tetrapeptide murein units (uncrosslinked, middle of chain)  (cytosol_0)
   Genes: Limosilactobacillus_vaginalis_MAG_01__testmultiplegenomes.RAST.CDS.553 or Limosilactobacillus_vaginalis_MAG_01__testmultiplegenomes.RAST.CDS.74 or Limosilactobacillus_vaginalis_MAG_01__testmultiplegenomes.RAST.CDS.488 or Limosilactobacillus_vaginalis_MAG_01__testmultiplegenomes.RAST.CDS.73

107. myristoyl-lipoteichoic acid synthesis (n=24), unlinked, D-alanine substituted (rxn10317_c0)
   24 ATP + 24 D-Alanine + Myristoyllipoteichoic acid (n=24), linked, unsubstituted => 24 PPi + 24 AMP + 50 H+ + Myristoyllipoteichoic acid (n=24), linked, D-alanine substituted  (cytosol_0)
   Genes: Limosilactobacillus_vaginalis_MAG_01__testmultiplegenomes.RAST.CDS.49

108. isopentadecanoyl-lipoteichoic acid synthesis (n=24), unlinked, D-alanine substituted (rxn10322_c0)
   24 ATP + 24 D-Alanine + Isopentadecanoyllipoteichoic acid (n=24), linked, unsubstituted => 24 PPi + 24 AMP + 48 H+ + Isopentadecanoyllipoteichoic acid (n=24), linked, D-alanine substituted  (cytosol_0)
   Genes: Limosilactobacillus_vaginalis_MAG_01__testmultiplegenomes.RAST.CDS.49

109. isotetradecanoyl-lipoteichoic acid synthesis (n=24), unlinked, D-alanine substituted (rxn10321_c0)
   24 ATP + 24 D-Alanine + Isotetradecanoyllipoteichoic acid (n=24), linked, unsubstituted => 24 PPi + 24 AMP + 48 H+ + Isotetradecanoyllipoteichoic acid (n=24), linked, D-alanine substituted  (cytosol_0)
   Genes: Limosilactobacillus_vaginalis_MAG_01__testmultiplegenomes.RAST.CDS.49

110. palmitoyl-lipoteichoic acid synthesis (n=24), unlinked, D-alanine substituted (rxn10316_c0)
   24 ATP + 24 D-Alanine + Palmitoyllipoteichoic acid (n=24), linked, unsubstituted => 24 PPi + 24 AMP + 48 H+ + Palmitoyllipoteichoic acid (n=24), linked, D-alanine substituted  (cytosol_0)
   Genes: Limosilactobacillus_vaginalis_MAG_01__testmultiplegenomes.RAST.CDS.49

111. isohexadecanoyl-lipoteichoic acid synthesis (n=24), unlinked, D-alanine substituted (rxn10324_c0)
   24 ATP + 24 D-Alanine + Isohexadecanoyllipoteichoic acid (n=24), linked, unsubstituted => 24 PPi + 24 AMP + 48 H+ + Isohexadecanoyllipoteichoic acid (n=24), linked, D-alanine substituted  (cytosol_0)
   Genes: Limosilactobacillus_vaginalis_MAG_01__testmultiplegenomes.RAST.CDS.49

112. anteisopentadecanoyl-lipoteichoic acid synthesis (n=24), unlinked, D-alanine substituted (rxn10323_c0)
   24 ATP + 24 D-Alanine + Anteisopentadecanoyllipoteichoic acid (n=24), linked, unsubstituted => 24 PPi + 24 AMP + 47 H+ + Anteisopentadecanoyllipoteichoic acid (n=24), linked, D-alanine substituted  (cytosol_0)
   Genes: Limosilactobacillus_vaginalis_MAG_01__testmultiplegenomes.RAST.CDS.49

113. D-alanine-poly(phosphoribitol) ligase (rxn10191_c0), EC 6.1.1.13
   45 ATP + 45 D-Alanine + Prenol-45n teichoic acid => 45 PPi + 45 AMP + 90 H+ + Prenol-45n teichoic acid-alanine substituted  (cytosol_0)
   Genes: Limosilactobacillus_vaginalis_MAG_01__testmultiplegenomes.RAST.CDS.46 and Limosilactobacillus_vaginalis_MAG_01__testmultiplegenomes.RAST.CDS.49 and Limosilactobacillus_vaginalis_MAG_01__testmultiplegenomes.RAST.CDS.47

114. isoheptadecanoyl-lipoteichoic acid synthesis (n=24), unlinked, D-alanine substituted (rxn10319_c0)
   24 ATP + 24 D-Alanine + Isoheptadecanoyllipoteichoic acid (n=24), linked, unsubstituted => 24 PPi + 24 AMP + 48 H+ + Isoheptadecanoyllipoteichoic acid (n=24), linked, D-alanine substituted  (cytosol_0)
   Genes: Limosilactobacillus_vaginalis_MAG_01__testmultiplegenomes.RAST.CDS.49

115. murein D,D-carboxypeptidase (murein5px4p) (periplasm) (rxn08890_c0), EC 3.4.16.4
   H2O + two disacharide linked murein units, pentapeptide crosslinked tetrapeptide (A2pm->D-ala) (middle of chain) <=> D-Alanine + two disacharide linked murein units, tetrapeptide corsslinked tetrapeptide (A2pm->D-ala) (middle of chain)  (cytosol_0)
   Genes: Limosilactobacillus_vaginalis_MAG_01__testmultiplegenomes.RAST.CDS.73 or Limosilactobacillus_vaginalis_MAG_01__testmultiplegenomes.RAST.CDS.488 or Limosilactobacillus_vaginalis_MAG_01__testmultiplegenomes.RAST.CDS.74 or Limosilactobacillus_vaginalis_MAG_01__testmultiplegenomes.RAST.CDS.553

116. anteisoheptadecanoyl-lipoteichoic acid synthesis (n=24), unlinked, D-alanine substituted (rxn10320_c0)
   24 ATP + 24 D-Alanine + Anteisoheptadecanoyllipoteichoic acid (n=24), linked, unsubstituted => 24 PPi + 24 AMP + 48 H+ + Anteisoheptadecanoyllipoteichoic acid (n=24), linked, D-alanine substituted  (cytosol_0)
   Genes: Limosilactobacillus_vaginalis_MAG_01__testmultiplegenomes.RAST.CDS.49

117. stearoyl-lipoteichoic acid synthesis (n=24), unlinked, D-alanine substituted (rxn10318_c0)
   24 ATP + 24 D-Alanine + Stearoyllipoteichoic acid (n=24), linked, unsubstituted => 24 PPi + 24 AMP + 48 H+ + Stearoyllipoteichoic acid (n=24), linked, D-alanine substituted  (cytosol_0)
   Genes: Limosilactobacillus_vaginalis_MAG_01__testmultiplegenomes.RAST.CDS.49

118. Lysophospholipase L1 (2-acylglycerophosphotidate, n-C14:1) (periplasm) (rxn08798_c0), EC 3.1.1.5
   H2O + 1-tetradec-7-enoyl-sn-glycerol 3-phosphate => 2 H+ + Glycerol-3-phosphate + tetradecenoate  (cytosol_0)
   Genes: Limosilactobacillus_vaginalis_MAG_01__testmultiplegenomes.RAST.CDS.409

119. aminopeptidase (rxn12643_c0), EC 3.4.13.18
   H2O + Ala-Leu => L-Alanine + L-Leucine  (cytosol_0)
   Genes: Limosilactobacillus_vaginalis_MAG_01__testmultiplegenomes.RAST.CDS.27

120. myristoyl-lipoteichoic acid synthesis (n=24), linked, glucose substituted (rxn10299_c0), EC 2.4.1.52
   24 UDP-glucose + Myristoyllipoteichoic acid (n=24), linked, unsubstituted <=> 24 UDP + Myristoyllipoteichoic acid (n=24), linked, glucose substituted  (cytosol_0)
   Genes: Limosilactobacillus_vaginalis_MAG_01__testmultiplegenomes.RAST.CDS.675 or Limosilactobacillus_vaginalis_MAG_01__testmultiplegenomes.RAST.CDS.694 or Limosilactobacillus_vaginalis_MAG_01__testmultiplegenomes.RAST.CDS.695

121. Protein biosynthesis (rxn13782_c0)
   => Protein biosynthesis  (cytosol_0)
   Genes: (Limosilactobacillus_vaginalis_MAG_01__testmultiplegenomes.RAST.CDS.789 and Limosilactobacillus_vaginalis_MAG_01__testmultiplegenomes.RAST.CDS.764 and (Limosilactobacillus_vaginalis_MAG_01__testmultiplegenomes.RAST.CDS.444 or Limosilactobacillus_vaginalis_MAG_01__testmultiplegenomes.RAST.CDS.959) and Limosilactobacillus_vaginalis_MAG_01__testmultiplegenomes.RAST.CDS.636 and Limosilactobacillus_vaginalis_MAG_01__testmultiplegenomes.RAST.CDS.749 and Limosilactobacillus_vaginalis_MAG_01__testmultiplegenomes.RAST.CDS.763 and Limosilactobacillus_vaginalis_MAG_01__testmultiplegenomes.RAST.CDS.169 and Limosilactobacillus_vaginalis_MAG_01__testmultiplegenomes.RAST.CDS.293 and Limosilactobacillus_vaginalis_MAG_01__testmultiplegenomes.RAST.CDS.747 and Limosilactobacillus_vaginalis_MAG_01__testmultiplegenomes.RAST.CDS.748 and Limosilactobacillus_vaginalis_MAG_01__testmultiplegenomes.RAST.CDS.425 and Limosilactobacillus_vaginalis_MAG_01__testmultiplegenomes.RAST.CDS.750 and Limosilactobacillus_vaginalis_MAG_01__testmultiplegenomes.RAST.CDS.753 and Limosilactobacillus_vaginalis_MAG_01__testmultiplegenomes.RAST.CDS.790 and Limosilactobacillus_vaginalis_MAG_01__testmultiplegenomes.RAST.CDS.779 and Limosilactobacillus_vaginalis_MAG_01__testmultiplegenomes.RAST.CDS.774 and Limosilactobacillus_vaginalis_MAG_01__testmultiplegenomes.RAST.CDS.631 and Limosilactobacillus_vaginalis_MAG_01__testmultiplegenomes.RAST.CDS.766 and Limosilactobacillus_vaginalis_MAG_01__testmultiplegenomes.RAST.CDS.761 and Limosilactobacillus_vaginalis_MAG_01__testmultiplegenomes.RAST.CDS.754 and Limosilactobacillus_vaginalis_MAG_01__testmultiplegenomes.RAST.CDS.760 and Limosilactobacillus_vaginalis_MAG_01__testmultiplegenomes.RAST.CDS.623 and Limosilactobacillus_vaginalis_MAG_01__testmultiplegenomes.RAST.CDS.759 and Limosilactobacillus_vaginalis_MAG_01__testmultiplegenomes.RAST.CDS.751 and Limosilactobacillus_vaginalis_MAG_01__testmultiplegenomes.RAST.CDS.746 and Limosilactobacillus_vaginalis_MAG_01__testmultiplegenomes.RAST.CDS.780 and Limosilactobacillus_vaginalis_MAG_01__testmultiplegenomes.RAST.CDS.576 and Limosilactobacillus_vaginalis_MAG_01__testmultiplegenomes.RAST.CDS.772 and Limosilactobacillus_vaginalis_MAG_01__testmultiplegenomes.RAST.CDS.1013 and Limosilactobacillus_vaginalis_MAG_01__testmultiplegenomes.RAST.CDS.977 and Limosilactobacillus_vaginalis_MAG_01__testmultiplegenomes.RAST.CDS.762 and Limosilactobacillus_vaginalis_MAG_01__testmultiplegenomes.RAST.CDS.771 and Limosilactobacillus_vaginalis_MAG_01__testmultiplegenomes.RAST.CDS.757 and Limosilactobacillus_vaginalis_MAG_01__testmultiplegenomes.RAST.CDS.948 and Limosilactobacillus_vaginalis_MAG_01__testmultiplegenomes.RAST.CDS.972 and Limosilactobacillus_vaginalis_MAG_01__testmultiplegenomes.RAST.CDS.756 and Limosilactobacillus_vaginalis_MAG_01__testmultiplegenomes.RAST.CDS.947 and Limosilactobacillus_vaginalis_MAG_01__testmultiplegenomes.RAST.CDS.788 and Limosilactobacillus_vaginalis_MAG_01__testmultiplegenomes.RAST.CDS.755 and Limosilactobacillus_vaginalis_MAG_01__testmultiplegenomes.RAST.CDS.752 and Limosilactobacillus_vaginalis_MAG_01__testmultiplegenomes.RAST.CDS.330 and Limosilactobacillus_vaginalis_MAG_01__testmultiplegenomes.RAST.CDS.765 and Limosilactobacillus_vaginalis_MAG_01__testmultiplegenomes.RAST.CDS.627 and Limosilactobacillus_vaginalis_MAG_01__testmultiplegenomes.RAST.CDS.345 and Limosilactobacillus_vaginalis_MAG_01__testmultiplegenomes.RAST.CDS.758 and Limosilactobacillus_vaginalis_MAG_01__testmultiplegenomes.RAST.CDS.30 and Limosilactobacillus_vaginalis_MAG_01__testmultiplegenomes.RAST.CDS.240 and Limosilactobacillus_vaginalis_MAG_01__testmultiplegenomes.RAST.CDS.770 and Limosilactobacillus_vaginalis_MAG_01__testmultiplegenomes.RAST.CDS.225 and Limosilactobacillus_vaginalis_MAG_01__testmultiplegenomes.RAST.CDS.239) or Limosilactobacillus_vaginalis_MAG_01__testmultiplegenomes.RAST.CDS.35 or Limosilactobacillus_vaginalis_MAG_01__testmultiplegenomes.RAST.CDS.630 or Limosilactobacillus_vaginalis_MAG_01__testmultiplegenomes.RAST.CDS.637

122. polyphosphate kinase (rxn09176_c0), EC 2.7.4.1
   ATP + Phosphate <=> ADP + PPi  (cytosol_0)
   Genes: Limosilactobacillus_vaginalis_MAG_01__testmultiplegenomes.RAST.CDS.663

123. N-Acetyl-D-glucosamine(anhydrous)N-Acetylmuramyl-tripeptide amidase (rxn08073_c0)
   H2O + N-Acetyl-D-glucosamine(anhydrous)N-Acetylmuramyl-tripeptide <=> L-alanine-D-glutamate-meso-2,6-diaminoheptanedioate + N-Acetyl-D-glucosamine(anhydrous)N-Acetylmuramic acid  (cytosol_0)
   Genes: Limosilactobacillus_vaginalis_MAG_01__testmultiplegenomes.RAST.CDS.103 or Limosilactobacillus_vaginalis_MAG_01__testmultiplegenomes.RAST.CDS.782

124. anhydrous-N-Acetylmuramyl-tripeptide amidase (rxn08123_c0)
   H2O + 1,6-anhydrous-N-Acetylmuramyl-tripeptide <=> L-alanine-D-glutamate-meso-2,6-diaminoheptanedioate + 1,6-anhydrous-N-Acetylmuramate  (cytosol_0)
   Genes: Limosilactobacillus_vaginalis_MAG_01__testmultiplegenomes.RAST.CDS.782 or Limosilactobacillus_vaginalis_MAG_01__testmultiplegenomes.RAST.CDS.103

125. anhydrous-N-Acetylmuramyl-tetrapeptide amidase (rxn08124_c0)
   H2O + 1,6-anhydrous-N-Acetylmuramyl-tetrapeptide <=> L-alanine-D-glutamate-meso-2,6-diaminoheptanedioate-D-alanine + 1,6-anhydrous-N-Acetylmuramate  (cytosol_0)
   Genes: Limosilactobacillus_vaginalis_MAG_01__testmultiplegenomes.RAST.CDS.782 or Limosilactobacillus_vaginalis_MAG_01__testmultiplegenomes.RAST.CDS.103

126. isohexadecanoyl-Diacylglycerol kinase (rxn10258_c0), EC 2.7.1.107
   ATP + 1,2-Diisohexadecanoyl-sn-glycerol => ADP + 1,2-diisohexadecanoyl-sn-glycerol 3-phosphate  (cytosol_0)
   Genes: Limosilactobacillus_vaginalis_MAG_01__testmultiplegenomes.RAST.CDS.951

127. Lysophospholipase L2 (2-acylglycerophosphoglycerol, n-C14:1) (rxn08847_c0), EC 3.1.1.5
   H2O + 2-Acyl-sn-glycero-3-phosphoglycerol tetradec-7-enoyl => H+ + Glycerophosphoglycerol + tetradecenoate  (cytosol_0)
   Genes: Limosilactobacillus_vaginalis_MAG_01__testmultiplegenomes.RAST.CDS.409

128. diacylglycerol kinase (n-C18:0) (rxn08299_c0), EC 2.7.1.107
   ATP + 1,2-Diacyl-sn-glycerol dioctadecanoyl => ADP + 1,2-dioctadecanoyl-sn-glycerol 3-phosphate  (cytosol_0)
   Genes: Limosilactobacillus_vaginalis_MAG_01__testmultiplegenomes.RAST.CDS.951

129. CDP-diacylglycerol synthetase (n-C18:0) (rxn08311_c0), EC 2.7.7.41
   CTP + 1,2-dioctadecanoyl-sn-glycerol 3-phosphate => H+ + PPi + CDP-1,2-dioctadecanoylglycerol  (cytosol_0)
   Genes: unknown gene

130. Poly(glycerol-phosphate) alpha-glucosyltransferase (rxn10193_c0), EC 2.4.1.52
   45 UDP-glucose + Prenol-45n teichoic acid <=> 45 UDP + Prenol-45n teichoic acid-glucose substituted  (cytosol_0)
   Genes: Limosilactobacillus_vaginalis_MAG_01__testmultiplegenomes.RAST.CDS.675 or Limosilactobacillus_vaginalis_MAG_01__testmultiplegenomes.RAST.CDS.694 or Limosilactobacillus_vaginalis_MAG_01__testmultiplegenomes.RAST.CDS.695

131. ATP:D-fructose 6-phosphotransferase (rxn00547_c0), EC 2.7.1.1, 2.7.1.4
   ATP + D-Fructose => ADP + H+ + D-fructose-6-phosphate  (cytosol_0)
   Genes: Limosilactobacillus_vaginalis_MAG_01__testmultiplegenomes.RAST.CDS.734

132. isoheptadecanoyl-Diacylglycerol kinase (rxn10253_c0), EC 2.7.1.107
   ATP + 1,2-Diisoheptadecanoyl-sn-glycerol <=> ADP + 1,2-diisoheptadecanoyl-sn-glycerol 3-phosphate  (cytosol_0)
   Genes: Limosilactobacillus_vaginalis_MAG_01__testmultiplegenomes.RAST.CDS.951

133. rxn04132 (rxn04132_c0)
   H2O + 5-Hydroxyisourate => CO2 + H+ + (R)-Allantoin  (cytosol_0)
   Genes: unknown gene

134. anteisopentadecanoyl-Diacylglycerol kinase (rxn10257_c0), EC 2.7.1.107
   ATP + 1,2-Dianteisopentadecanoyl-sn-glycerol <=> ADP + 1,2-dianteisopentadecanoyl-sn-glycerol 3-phosphate  (cytosol_0)
   Genes: Limosilactobacillus_vaginalis_MAG_01__testmultiplegenomes.RAST.CDS.951

135. Lysophospholipase L2 (2-acylglycerophosphoethanolamine, n-C14:1) (rxn08840_c0), EC 3.1.1.5
   H2O + 2-Acyl-sn-glycero-3-phosphoethanolamine tetradec-7-enoyl => H+ + Glycerophosphoethanolamine + tetradecenoate  (cytosol_0)
   Genes: Limosilactobacillus_vaginalis_MAG_01__testmultiplegenomes.RAST.CDS.409

136. isotetradecanoyl-lipoteichoic acid synthesis (n=24), linked, glucose substituted (rxn10303_c0), EC 2.4.1.52
   24 UDP-glucose + Isotetradecanoyllipoteichoic acid (n=24), linked, unsubstituted <=> 24 UDP + Isotetradecanoyllipoteichoic acid (n=24), linked, glucose substituted  (cytosol_0)
   Genes: Limosilactobacillus_vaginalis_MAG_01__testmultiplegenomes.RAST.CDS.695 or Limosilactobacillus_vaginalis_MAG_01__testmultiplegenomes.RAST.CDS.694 or Limosilactobacillus_vaginalis_MAG_01__testmultiplegenomes.RAST.CDS.675

137. isohexadecanoyl-lipoteichoic acid synthesis (n=24), linked, glucose substituted (rxn10306_c0), EC 2.4.1.52
   24 UDP-glucose + Isohexadecanoyllipoteichoic acid (n=24), linked, unsubstituted <=> 24 UDP + Isohexadecanoyllipoteichoic acid (n=24), linked, glucose substituted  (cytosol_0)
   Genes: Limosilactobacillus_vaginalis_MAG_01__testmultiplegenomes.RAST.CDS.675 or Limosilactobacillus_vaginalis_MAG_01__testmultiplegenomes.RAST.CDS.695 or Limosilactobacillus_vaginalis_MAG_01__testmultiplegenomes.RAST.CDS.694

138. Lysophospholipase L2 (2-acylglycerophosphotidate, n-C14:1) (rxn08819_c0), EC 3.1.1.5
   H2O + 2-tetradec-7-enoyl-sn-glycerol 3-phosphate => 2 H+ + Glycerol-3-phosphate + tetradecenoate  (cytosol_0)
   Genes: Limosilactobacillus_vaginalis_MAG_01__testmultiplegenomes.RAST.CDS.409

139. murein D,D-endopeptidase (murein4px4px4p) (periplasm) (rxn08898_c0)
   H2O + three disacharide linked murein units (tetrapeptide crosslinked tetrapeptide (A2pm->D-ala) & tetrapeptide corsslinked tetrapeptide (A2pm->D-ala)) (middle of chain) <=> three disacharide linked murein units (tetrapeptide crosslinked tetrapeptide (A2pm->D-ala), one uncrosslinked tetrapaptide) (middle of chain)  (cytosol_0)
   Genes: Limosilactobacillus_vaginalis_MAG_01__testmultiplegenomes.RAST.CDS.553 or Limosilactobacillus_vaginalis_MAG_01__testmultiplegenomes.RAST.CDS.74 or Limosilactobacillus_vaginalis_MAG_01__testmultiplegenomes.RAST.CDS.488 or Limosilactobacillus_vaginalis_MAG_01__testmultiplegenomes.RAST.CDS.73

140. diacylglycerol kinase (n-C12:0) (rxn08294_c0), EC 2.7.1.107
   ATP + 1,2-Diacyl-sn-glycerol didodecanoyl => ADP + 1,2-didodecanoyl-sn-glycerol 3-phosphate  (cytosol_0)
   Genes: Limosilactobacillus_vaginalis_MAG_01__testmultiplegenomes.RAST.CDS.951

141. rxn04133 (rxn04133_c0)
   H2O + 5-Hydroxyisourate => CO2 + H+ + Allantoin  (cytosol_0)
   Genes: unknown gene

142. stearoyl-lipoteichoic acid synthesis (n=24), linked, glucose substituted (rxn10300_c0), EC 2.4.1.52
   24 UDP-glucose + Stearoyllipoteichoic acid (n=24), linked, unsubstituted <=> 24 UDP + Stearoyllipoteichoic acid (n=24), linked, glucose substituted  (cytosol_0)
   Genes: Limosilactobacillus_vaginalis_MAG_01__testmultiplegenomes.RAST.CDS.694 or Limosilactobacillus_vaginalis_MAG_01__testmultiplegenomes.RAST.CDS.695 or Limosilactobacillus_vaginalis_MAG_01__testmultiplegenomes.RAST.CDS.675

143. Cystathionine L-homocysteine-lyase (deaminating) (rxn00950_c0), EC 4.4.1.8
   H2O + Cystathionine => NH3 + Pyruvate + Homocysteine  (cytosol_0)
   Genes: Limosilactobacillus_vaginalis_MAG_01__testmultiplegenomes.RAST.CDS.155

144. isotetradecanoyl-Diacylglycerol kinase (rxn10255_c0), EC 2.7.1.107
   ATP + 1,2-Diisotetradecanoyl-sn-glycerol <=> ADP + 1,2-diisotetradecanoyl-sn-glycerol 3-phosphate  (cytosol_0)
   Genes: Limosilactobacillus_vaginalis_MAG_01__testmultiplegenomes.RAST.CDS.951

145. polyphosphate kinase (rxn00104_c0), EC 2.7.4.1
   ATP + PPi + H+ <=> ADP + Triphosphate  (cytosol_0)
   Genes: Limosilactobacillus_vaginalis_MAG_01__testmultiplegenomes.RAST.CDS.663

146. adenylate kinase (Inorganic triphosphate) (rxn10052_c0)
   AMP + Triphosphate <=> ADP + PPi  (cytosol_0)
   Genes: Limosilactobacillus_vaginalis_MAG_01__testmultiplegenomes.RAST.CDS.768

147. diacylglycerol kinase (n-C14:0) (rxn08295_c0), EC 2.7.1.107
   ATP + 1,2-Diacyl-sn-glycerol ditetradecanoyl => ADP + 1,2-ditetradecanoyl-sn-glycerol 3-phosphate  (cytosol_0)
   Genes: Limosilactobacillus_vaginalis_MAG_01__testmultiplegenomes.RAST.CDS.951

148. diacylglycerol kinase (n-C16:1) (rxn08298_c0), EC 2.7.1.107
   ATP + 1,2-Diacyl-sn-glycerol dihexadec-9-enoyl => ADP + 1,2-dihexadec-9-enoyl-sn-glycerol 3-phosphate  (cytosol_0)
   Genes: Limosilactobacillus_vaginalis_MAG_01__testmultiplegenomes.RAST.CDS.951

149. RXN-13329 (rxn23589_c0)
   NH3 + Glyoxalate => H2O + Iminoglycine  (cytosol_0)
   Genes: unknown gene

150. enterobactin Fe(III) binding (spontaneous) (rxn08502_e0)
   Enterobactin + fe3 => Fe-enterochlin  (extracellular_0)
   Genes: unknown gene

151. 2-octaprenyl-6-methoxyphenol hydroxylase (rxn12224_c0)
   O2 + 2-Octaprenyl-6-methoxyphenol => H2O + 2-Octaprenyl-6-methoxy-1,4-benzoquinone  (cytosol_0)
   Genes: unknown gene

152. LPS heptose kinase I (LPS core synthesis) (rxn08708_c0)
   ATP + heptosyl-heptosyl-kdo2-lipidA => phospho-heptosyl-heptosyl-kdo2-lipidA + ADP + 4 H+  (cytosol_0)
   Genes: unknown gene

153. heptosyltransferase III (LPS core synthesis) (rxn08712_c0)
   phospho-heptosyl-heptosyl-kdo2-lipidA + ADP-L-glycero-D-manno-heptose => ADP + heptosyl-phospho-heptosyl-heptosyl-kdo2-lipidA  (cytosol_0)
   Genes: unknown gene

154. LPS heptose kinase II (LPS core synthesis) (rxn08709_c0)
   heptosyl-phospho-heptosyl-heptosyl-kdo2-lipidA + ATP => ADP + H+ + phospho-heptosyl-phospho-heptosyl-heptosyl-kdo2-lipidA  (cytosol_0)
   Genes: unknown gene

155. 3-deoxy-D-manno-octulosonic acid transferase III (LPS core biosynthesis) (rxn08954_c0)
   phospho-heptosyl-phospho-heptosyl-heptosyl-kdo2-lipidA + CMP-KDO => CMP + H+ + kdo-phospho-heptosyl-phospho-heptosyl-heptosyl-kdo2-lipidA  (cytosol_0)
   Genes: unknown gene

156. rhamnosyltransferase I (LPS core biosynthesis) (rxn09225_c0)
   dTDP-rhamnose + kdo-phospho-heptosyl-phospho-heptosyl-heptosyl-kdo2-lipidA + 4 H+ => dTDP + inner core oligosaccharide lipid A  (cytosol_0)
   Genes: unknown gene

157. glucosyltransferase I (LPS core synthesis) (rxn08618_c0)
   inner core oligosaccharide lipid A + UDP-glucose => UDP + 4 H+ + glucosyl-inner core oligosaccharide lipid A  (cytosol_0)
   Genes: unknown gene

158. galactosyltransferase I (LPS core synthesis) (rxn08583_c0)
   UDP-glucose + glucosyl-inner core oligosaccharide lipid A => UDP + galactosyl-glucosyl-inner core oligosaccharide lipid A  (cytosol_0)
   Genes: unknown gene

159. glucosyltransferase II (LPS core synthesis) (rxn08619_c0)
   galactosyl-glucosyl-inner core oligosaccharide lipid A + UDP-glucose => glucosyl-galactosyl-glucosyl-inner core oligosaccharide lipid A + UDP  (cytosol_0)
   Genes: unknown gene

160. glucosyltransferase III (LPS core synthesis) (rxn08620_c0)
   UDP-glucose + glucosyl-galactosyl-glucosyl-inner core oligosaccharide lipid A => UDP + glucosyl-glucosyl-galactosyl-glucosyl-inner core oligosaccharide lipid A  (cytosol_0)
   Genes: unknown gene

161. heptosyltransferase IV (LPS core synthesis) (rxn08713_c0)
   glucosyl-glucosyl-galactosyl-glucosyl-inner core oligosaccharide lipid A + ADP-L-glycero-D-manno-heptose => ADP + core oligosaccharide lipid A  (cytosol_0)
   Genes: unknown gene

162. Adenosine 3 5 bisphosphate 3 phosphohydrolase (rxn00137_c0), EC 3.1.3.7
   H2O + Adenosine 3-5-bisphosphate => Phosphate + AMP  (cytosol_0)
   Genes: unknown gene

163. 2-octaprenylphenol hydroxylase (rxn12225_c0)
   O2 + 2 2-Octaprenylphenol => 2 2-Octaprenyl-6-hydroxyphenol  (cytosol_0)
   Genes: unknown gene

164. menaquinone biosynthesis protein related (rxn04675_c0), EC 2.5.1.64, 4.1.1.71, 4.1.3.-
   H+ + 2-Oxoglutarate + Isochorismate => Pyruvate + CO2 + SHCHC  (cytosol_0)
   Genes: unknown gene

165. rxn12008 (rxn12008_c0), EC 2.5.1.-
   all-trans-Heptaprenyl diphosphate + Isopentenyldiphosphate => H+ + Farnesylfarnesylgeraniol + PPi  (cytosol_0)
   Genes: unknown gene